One subsystem of AGORA2 Escherichia coli p0305293 14, a genome-scale metabolic model of Escherichia coli p0305293 14, version 2.01: 24 reactions and 33 genes.

1. acetaldehyde dehydrogenase (acetylating), EC 1.2.1.10
   Acetaldehyde + CoA + NAD+ ⇌ Acetyl-CoA + H+ + NADH  (cytosol)
   Genes: ECP030529314_RS08745 or ECP030529314_RS15735

2. Acetyl-CoA:carbon-dioxide ligase (ADP-forming), EC 6.4.1.2
   Acetyl-CoA + Carboxybiotin-carboxyl-carrier protein → Holocarboxylase (biotin covalent bound to Lys residue of apoC) + Malonyl-CoA  (cytosol)
   Genes: ECP030529314_RS15140 and ECP030529314_RS02815

3. Pyruvate-flavodoxin oxidoreductase (EC 1.2.7.-), EC 1.2.7.1
   Acetyl-CoA + CO2 + Reduced ferredoxin ⇌ CoA + Oxidized ferredoxin + H+ + Pyruvate  (cytosol)
   Genes: ECP030529314_RS09465

4. D-Lactate Dehydrogenase, EC 1.1.1.28
   D-lactate + NAD+ ⇌ H+ + NADH + Pyruvate  (cytosol)
   Genes: ECP030529314_RS14245 or ECP030529314_RS09480

5. pyruvate formate lyase, EC 2.3.1.54
   CoA + Pyruvate → Acetyl-CoA + Formate  (cytosol)
   Genes: (ECP030529314_RS06440 or ECP030529314_RS19740) or (ECP030529314_RS23660 or ECP030529314_RS06445 or ECP030529314_RS06845)

6. phosphotransacetylase, EC 2.3.1.8
   Acetyl-CoA + phosphate ⇌ Acetyl phosphate + CoA  (cytosol)
   Genes: ECP030529314_RS15045

7. acetate kinase, EC 2.7.2.1
   Acetate + ATP ⇌ Acetyl phosphate + ADP  (cytosol)
   Genes: ECP030529314_RS19745 or ECP030529314_RS15040

8. acylphosphatase (2), EC 3.6.1.7
   Acetyl phosphate + H2O → Acetate + H+ + phosphate  (cytosol)
   Genes: ECP030529314_RS07190

9. Formate-hydrogen lyase, EC 1.2.1.2, 1.12.1.2
   Formate + H+ → CO2 + Hydrogen  (cytosol)

10. pyruvate oxidase, EC 1.2.2.2
   H2O + Pyruvate + Ubiquinone-8 → Acetate + CO2 + Ubiquinol-8  (cytosol)
   Genes: ECP030529314_RS06685

11. 2-Oxogluterate synthase, EC 1.2.4.2, 1.8.1.4, 2.3.1.61
   CO2 + NADH + Succinyl-CoA → 2-Oxoglutarate + CoA + NAD+  (cytosol)
   Genes: ECP030529314_RS05540 or ECP030529314_RS05545

12. alcohol dehydrogenase (glycerol), EC 1.1.1.1
   D-Glyceraldehyde + H+ + NADH ⇌ Glycerol + NAD+  (cytosol)
   Genes: ECP030529314_RS09965 or ECP030529314_RS21990 or ECP030529314_RS25250 or ECP030529314_RS08745 or ECP030529314_RS03575

13. Lactaldehyde Dehydrogenase, EC 1.2.1.22
   H2O + (S)-lactaldehyde + NAD+ → 2 H+ + L-lactate + NADH  (cytosol)
   Genes: ECP030529314_RS21985 or ECP030529314_RS09630

14. L-Lactate dehydrogenase, irreversible
   2 Ferricytochrome c + L-lactate → 2 Ferrocytochrome C + 2 H+ + Pyruvate  (cytosol)
   Genes: ECP030529314_RS22110

15. L-Lactate dehydrogenase (ubiquinone), EC 1.1.2.3
   L-lactate + Ubiquinone-8 → Pyruvate + Ubiquinol-8  (cytosol)
   Genes: ECP030529314_RS22110

16. L-Lactate dehydrogenase (menaquinone), EC 1.1.2.3
   L-lactate + Menaquinone 8 → Menaquinol 8 + Pyruvate  (cytosol)
   Genes: ECP030529314_RS22110

17. Malic Enzyme (NADP), EC 1.1.1.40
   L-malate + NADP+ → CO2 + NADPH + Pyruvate  (cytosol)
   Genes: ECP030529314_RS15775

18. phosphoenolpyruvate carboxylase, reversible, EC 4.1.1.31
   H+ + Oxaloacetate + phosphate ⇌ CO2 + H2O + Phosphoenolpyruvate  (cytosol)
   Genes: ECP030529314_RS23680

19. Dihydroxyacetone phosphotransferase, EC 2.7.1.121
   glycerone + Phosphoenolpyruvate → Dihydroxyacetone phosphate + Pyruvate  (cytosol)
   Genes: ECP030529314_RS08530 or ECP030529314_RS08530 or ECP030529314_RS08530 or ECP030529314_RS08530 or ECP030529314_RS08540

20. Methylglyoxal Synthase, EC 4.2.3.3
   Dihydroxyacetone phosphate → methylglyoxal + phosphate  (cytosol)
   Genes: ECP030529314_RS07160

21. Lactoylglutathione Lyase, EC 4.4.1.5
   Reduced glutathione + methylglyoxal → (R)-S-lactoylglutathionate(1-)  (cytosol)
   Genes: ECP030529314_RS11130

22. Hydroxyacylglutathione Hydrolase, EC 3.1.2.6
   H2O + (R)-S-lactoylglutathionate(1-) → Reduced glutathione + H+ + D-lactate  (cytosol)
   Genes: ECP030529314_RS03015

23. D-Lactate dehydrogenase irreversible, EC 1.1.2.4, 1.1.2.5
   2 Ferricytochrome c + D-lactate → 2 Ferrocytochrome C + 2 H+ + Pyruvate  (cytosol)
   Genes: ECP030529314_RS09480 or ECP030529314_RS14245

24. D-lactate dehydrogenase, EC 1.1.2.4
   D-lactate + Ubiquinone-8 → Pyruvate + Ubiquinol-8  (cytosol)
   Genes: ECP030529314_RS09480 or ECP030529314_RS14245

Genes: ECP030529314_RS08745, ECP030529314_RS15735, ECP030529314_RS15140, ECP030529314_RS02815, ECP030529314_RS19745, ECP030529314_RS15040, ECP030529314_RS07190, ECP030529314_RS05540, ECP030529314_RS05545, ECP030529314_RS09965, ECP030529314_RS21990, ECP030529314_RS25250, ECP030529314_RS03575, ECP030529314_RS08530, ECP030529314_RS08540, ECP030529314_RS09480, ECP030529314_RS14245, ECP030529314_RS03015, ECP030529314_RS21985, ECP030529314_RS09630, ECP030529314_RS11130, ECP030529314_RS22110, ECP030529314_RS15775, ECP030529314_RS07160, ECP030529314_RS06440, ECP030529314_RS19740, ECP030529314_RS23660, ECP030529314_RS06445, ECP030529314_RS06845, ECP030529314_RS09465, ECP030529314_RS06685, ECP030529314_RS23680, ECP030529314_RS15045

Subsystem: Pyruvate metabolism